A KEGG organism pathway
Organism: Halobacterium salinarum NRC-34001 (Prokaryotes > Archaea > Methanobacteriota > Halobacterium)
Genes are placed on KEGG's reference pathway by orthology. The organism may not use every step.

Genes
  LJ422_04810: NOP58 family protein [K14564]
  LJ422_02285: RNA-protein complex protein Nop10 [K11130]
  LJ422_06865: ribonuclease P protein component 1 [K03538; EC 3.1.26.5]
  LJ422_05235: ribonuclease P [K03537; EC 3.1.26.5]
  LJ422_05245: ribonuclease P [K03539; EC 3.1.26.5]
  LJ422_10485: NOG1 family protein [K06943]
  LJ422_09995: hypothetical protein [K07562]
  LJ422_09955: translation initiation factor IF-6 [K03264]
  LJ422_05230: ribosome assembly factor SBDS [K14574]
  LJ422_04230: adenylate kinase family protein [K18532; EC 2.7.4.3]
  LJ422_09005: serine protein kinase RIO [K07178; EC 2.7.11.1]
  LJ422_00840: serine/threonine protein phosphatase [K07179; EC 2.7.11.1]

Name of this pathway: Ribosome biogenesis in eukaryotes - Halobacterium salinarum NRC-34001
KEGG pathway hanr03008
Class: Genetic Information Processing > Translation
